AGORA2 Cutibacterium acnes FZ1 2 0: Sphingolipid metabolism
Organism: Cutibacterium acnes FZ1 2 0
8 reactions and 5 genes.

1. beta-D-Galactosyl-1,4-beta-D-glucosylceramide galactohydrolase
   beta-D-Galactosyl-1,4-beta-D-glucosylceramide + H2O <-> D-Galactose + D-glucosyl-N-acylsphingosine  (cytosol)
   Genes: TIA1EST31_RS02945 or WP_002516535.1

2. beta-D-Galactosyl-1,4-beta-D-glucosylceramide galactohydrolase
   beta-D-Galactosyl-1,4-beta-D-glucosylceramide + H2O <-> beta D-Galactose + D-glucosyl-N-acylsphingosine  (cytosol)
   Genes: WP_002516535.1 or TIA1EST31_RS02945

3. Phosphatidate Phosphatase, EC 3.1.3.4
   ceramide 1-phosphate(2-) + H2O -> N-acylsphingosine + phosphate  (cytosol)
   Genes: WP_032496928.1

4. Phosphatidate Phosphatase, EC 3.1.3.4
   H2O + sphingosine 1-phosphate(1-) -> phosphate + sphingosine(1+)  (cytosol)
   Genes: WP_032496928.1

5. Sphingomyelin Phosphodiesterase, EC 3.1.4.12
   H2O + sphingomyelin betaine -> choline phosphate(1-) + N-acylsphingosine + H+  (cytosol)
   Genes: TIA1EST31_RS02200

6. S-Adenosyl-L-Methionine:Phosphodimethylethanolamine N-Methyltransferase, EC 2.1.1.103
   Phosphodimethylethanolamine + S-Adenosyl-L-methionine <-> S-Adenosyl-L-homocysteine + choline phosphate(1-)  (cytosol)
   Genes: WP_002515085.1

7. S-Adenosyl-L-Methionine:Methylethanolamine Phosphate N-Methyltransferase, EC 2.1.1.103
   N-methylethanolaminium phosphate(1-) + S-Adenosyl-L-methionine <-> Phosphodimethylethanolamine + S-Adenosyl-L-homocysteine + 2 H+  (cytosol)
   Genes: WP_002515085.1

8. 3-Sn-Phosphatidate Phosphohydrolase Sphingolipid Metabolism, EC 3.1.3.4
   H2O + (2S,3R)-2-azaniumyl-3-hydroxyoctadecyl phosphate -> phosphate + sphinganine(1+)  (cytosol)
   Genes: WP_032496928.1

Genes: TIA1EST31_RS02945, WP_002516535.1, WP_032496928.1, TIA1EST31_RS02200, WP_002515085.1